A KEGG organism pathway
Organism: Winmispira thermophila DSM 6578 (Prokaryotes > Bacteria > Spirochaetota > Winmispira)
The steps and any description are KEGG's general ones. This genome's genes are matched to them by orthology.

## Interactions and regulation (reference wiring, genes placed by orthology)
Key: -> activation, -| inhibition, => induced expression, =| repressed expression, --- binding, -+- dissociation, ..> indirect effect, -/- lost interaction, ... state change.
Spith_1638 [iscS] -> Spith_1639 [thiI]
Spith_1639 [thiI] --- Spith_0133 [thiF]
Spith_0136 [thiS]/Spith_1687 [thiS] -> Spith_0133 [thiF]

## Genes
Spith_1638: aminotransferase class V [K04487; EC 2.8.1.7]
Spith_2093: tRNA-specific 2-thiouridylase mnmA [K00566; EC 2.8.1.13]
Spith_1639: tRNA sulfurtransferase [K03151; EC 2.8.1.4]
Spith_0136: thiamine biosynthesis protein ThiS [K03154]
Spith_1687: thiamine biosynthesis protein ThiS [K03154]
Spith_0133: UBA/THIF-type NAD/FAD binding protein [K03148; EC 2.7.7.73]
Spith_1682: Mov34/MPN/PAD-1 family protein [K21140; EC 3.13.1.6]
Spith_1685: UBA/THIF-type NAD/FAD binding protein

The pathway described above: Sulfur relay system - Winmispira thermophila DSM 6578
KEGG pathway stq04122
Class: Genetic Information Processing > Folding, sorting and degradation
